SRR9222089.asm1 (Gibbons-Lab/2021_microbiome_course_data): Alanine and Aspartate Metabolism
Organism: an organism or community that the file does not name
9 reactions and 16 genes.
The model file names no subsystems; reactions are grouped by the subsystem or pathway that their identifiers have in BiGG, VMH, KEGG or MetaCyc, so a group may be only a fragment of its pathway.

reaction | equation | compartment | EC | gene rule | PMID
ALAR: Alanine racemase | L-Alanine ⇌ D-Alanine | cytosol | 5.1.1.1 | k141_503_49 or k141_72_21 | -
ALATA_L: L-alanine transaminase | 2-Oxoglutarate + L-Alanine ⇌ L-Glutamate + Pyruvate | cytosol | 2.6.1.2 | k141_373_40 or k141_550_116 or k141_578_146 or k141_578_91 | -
ASPTA: Aspartate transaminase | 2-Oxoglutarate + L-Aspartate ⇌ L-Glutamate + Oxaloacetate | cytosol | 2.6.1.1 | k141_269_8 or k141_550_116 or k141_578_146 or k141_589_175 or k141_589_85 | -
ASNNpp: L-asparaginase | L-Asparagine + H2O → L-Aspartate + Ammonium | periplasm | 3.5.1.1, 3.5.1.38, 3.5.5.4 | k141_530_7 | -
ASNN: L-asparaginase | L-Asparagine + H2O → L-Aspartate + Ammonium | cytosol | 3.5.1.1, 3.5.1.38, 3.5.5.4 | k141_402_47 or k141_530_7 or k141_567_237 | -
ASNS1: Asparagine synthase (glutamine-hydrolysing) | L-Aspartate + ATP + L-Glutamine + H2O → AMP + L-Asparagine + L-Glutamate + H+ + Diphosphate | cytosol | 6.3.5.4 | k141_373_37 or k141_567_237 | -
ASNS2: Asparagine synthetase | L-Aspartate + ATP + Ammonium → AMP + L-Asparagine + H+ + Diphosphate | cytosol | 6.3.1.1, 6.3.5.4 | k141_373_37 or k141_567_208 | -
ASPO1: L-aspartate oxidase | L-Aspartate + H2O + O2 → Hydrogen peroxide + Ammonium + Oxaloacetate | cytosol | 1.4.3.16, 1.4.3.2 | k141_339_30 | -
ASPT: L-aspartase | L-Aspartate → Fumarate + Ammonium | cytosol | 4.3.1.1 | k141_231_25 | -

Genes: k141_503_49, k141_72_21, k141_373_40, k141_550_116, k141_578_146, k141_578_91, k141_402_47, k141_530_7, k141_567_237, k141_373_37, k141_567_208, k141_339_30, k141_231_25, k141_269_8, k141_589_175, k141_589_85